target_model_Cluster30_nrps (kaist-sbml/gem): Glycolysis / Gluconeogenesis
Organism: an organism or community that the file does not name
7 reactions and 5 genes.

- alpha-Arbutin + Protein <-> arbutin 6-phosphate + Protein in the cytoplasm. protein-N(pi)-phosphohistidine:arbutin 6-phosphotransferase, encoded by SAP1_RS20335.
- Protein + salicin <-> Salicin 6-phosphate + Protein in the cytoplasm. protein-N(pi)-phosphohistidine:salicin 6-phosphotransferase, encoded by SAP1_RS20335.
- Protein + D-Glucose <-> Protein + alpha-D-Glucose in the cytoplasm. protein-N(pi)-phosphohistidine:D-glucose 6-phosphotransferase, encoded by SAP1_RS20335.
- alpha-D-Glucose <-> beta-D-glucose 6-phosphate(2-) in the cytoplasm. alpha-D-Glucose 6-phosphate ketol-isomerase, encoded by SAP1_RS26110.
- beta-D-fructofuranose 6-phosphate(2-) <-> beta-D-glucose 6-phosphate(2-) in the cytoplasm. beta-D-Glucose 6-phosphate ketol-isomerase, encoded by SAP1_RS26110.
- beta-D-fructofuranose 6-phosphate(2-) <-> alpha-D-Glucose in the cytoplasm. alpha-D-Glucose 6-phosphate ketol-isomerase, encoded by SAP1_RS26110.
- beta-D-Glucose <-> alpha-D-glucose in the cytoplasm. D-glucose 1-epimerase, encoded by SAP1_RS29890 or SAP1_RS29815 or SAP1_RS23435.